Mergem of draft translated to metanetx (mergem v1.1.0) (natJimenez/eukaryo_methods): 7-(3-amino-3-carboxypropyl)-wyosine biosynthesis
Organism: an organism or community that the file does not name
4 reactions and 6 genes.
The model file names no subsystems; reactions are grouped by the subsystem or pathway that their identifiers have in BiGG, VMH, KEGG or MetaCyc, so a group may be only a fragment of its pathway.

reaction | equation | compartment | EC | gene rule | PMID
tRNA (guanine37-N1)-methyltransferase | S-adenosyl-L-methionine + guanine37 in tRNAPhe → an N1-methylguanine37 in tRNAPhe + S-adenosyl-L-homocysteine + H+ | cytosol | - | gp_EGW__ONE____FOUR____ONE____ONE____THREE______FOUR____SIX______ONE__ or gp_EGV__NINE____EIGHT____ONE____ZERO____ZERO______FOUR____SIX______ONE__ | -
tRNA-4-demethylwyosine synthase | S-adenosyl-L-methionine + an N1-methylguanine37 in tRNAPhe + pyruvate → 4-demethylwyosine37 in tRNAPhe + L-methionine + 5'-deoxyadenosine + CO2 + H2O | cytosol | - | gp_EGW__ZERO____SEVEN____EIGHT____ONE____NINE______FOUR____SIX______ONE__ or gp_EGW__ONE____FOUR____EIGHT____ZERO____ONE______FOUR____SIX______ONE__ | -
tRNA 4-demethylwyosine α-amino-α-carboxypropyltransferase | S-adenosyl-L-methionine + 4-demethylwyosine37 in tRNAPhe → S-methyl-5'-thioadenosine + 7-[(3S)-3-amino-3-carboxypropyl]-4-demethylwyosine37 in tRNAPhe + H+ | cytosol | - | gp_EGW__ONE____FIVE____ONE____EIGHT____ONE______FOUR____SIX______ONE__ | -
tRNAPhe 7-[(3-amino-3-carboxypropyl)-4-demethylwyosine37-N4]-methyltransferase | S-adenosyl-L-methionine + 7-[(3S)-3-amino-3-carboxypropyl]-4-demethylwyosine37 in tRNAPhe → S-adenosyl-L-homocysteine + 7-[(3S)-(3-amino-3-carboxypropyl)]-wyosine37 in tRNAPhe + H+ | cytosol | - | gp_EGW__ZERO____FIVE____NINE____SEVEN____FOUR______FOUR____SIX______ONE__ | -